One subsystem of Path2Models BMID000000141570, a genome-scale metabolic model of Methylobacterium nodulans (strain ORS2060 / LMG 21967): 2 reactions and 1 gene.
The model assigns no subsystems; reactions are grouped by the KEGG pathway of their KEGG reaction, so a group may be only a fragment of its pathway. Arrows are two-way because the pipeline did not curate directions.

1. 3alpha,7alpha-dihydroxy-5beta-cholestanoyl-CoA 25-epimerase, EC 5.1.99.4
   (25R)-3alpha,7alpha-dihydroxy-5beta-cholestan-26-oyl-CoA(4-) <=> (25S)-3α,7α-dihydroxy-5β-cholestanoyl-CoA  (intracellular)
   Genes: Mnod_7892
   KEGG R08739

2. 3alpha,7alpha,12alpha-trihydroxy-5beta-cholestan-26-oyl-CoA 25-epimerase, EC 5.1.99.4
   (25R)-3alpha,7alpha,12alpha-trihydroxy-5beta-cholestan-26-oyl-CoA(4-) <=> (25S)-3α,7α,12α-trihydroxy-5β-cholestanoyl-CoA  (intracellular)
   Genes: Mnod_7892
   KEGG R08734

Subsystem: Primary bile acid biosynthesis